Path2Models BMID000000140581: D-Glutamine and D-glutamate metabolism
Organism: Rhodopseudomonas palustris (strain BisB18)
7 reactions and 26 genes.
The model assigns no subsystems; reactions are grouped by the KEGG pathway of their KEGG reaction, so a group may be only a fragment of its pathway. Arrows are two-way because the pipeline did not curate directions.

- H2O + L-glutamine zwitterion <-> NH4(+) + L-glutamate in the intracellular. L-Glutamine amidohydrolase (EC 1.4.1.13, 1.4.7.1, 3.5.1.2, 3.5.1.38, 4.3.3.6, 6.3.5.4, 6.3.5.5), encoded by RPC_1541 or RPC_1539 or RPC_2386 or MetaCyc_GH3E_575_MONOMER or MetaCyc_GH3E_713_MONOMER or MetaCyc_GH3E_1019_MONOMER or MetaCyc_GH3E_2075_MONOMER or MetaCyc_GH3E_2815_MONOMER or MetaCyc_GH3E_3240_MONOMER or MetaCyc_GH3E_3395_MONOMER or MetaCyc_GH3E_770_MONOMER or MetaCyc_GH3E_771_MONOMER or MetaCyc_GH3E_972_MONOMER or MetaCyc_GH3E_1561_MONOMER or MetaCyc_GH3E_3890_MONOMER or MetaCyc_GH3E_3929_MONOMER.
- L-glutamate <-> D-glutamate in the intracellular. glutamate racemase (EC 5.1.1.3), encoded by RPC_1606 or MetaCyc_GH3E_1629_MONOMER.
- H(+) + ADP + phosphate + UDP-N-acetylmuramoyl-L-alanyl-D-glutamate(4-) <-> UDP-N-acetylmuramoyl-L-alaninate(3-) + ATP + D-glutamate in the intracellular. UDP-N-acetylmuramoyl-L-alanine:D-glutamate ligase(ADP-forming) (EC 6.3.2.9), encoded by RPC_2192 or MetaCyc_GH3E_2218_MONOMER.
- NH4(+) + D-glutamate <-> D-glutamine + H2O in the intracellular. D-Glutamine amidohydrolase (EC 3.5.1.2, 3.5.1.35, 3.5.1.38), encoded by RPC_1541.
- H(+) + UDP-N-acetylmuramoyl-L-alaninate(3-) + ADP + phosphate <-> ATP + L-alanine zwitterion + UDP-N-acetyl-alpha-D-muramate in the intracellular. UDP-N-acetylmuramate:L-alanine ligase (ADP-forming) (EC 6.3.2.8), encoded by RPC_3305 or MetaCyc_GH3E_3347_MONOMER.
- H2O + NAD(+) + L-glutamate <-> H(+) + NADH(2-) + NH4(+) + 2-oxoglutarate in the intracellular. L-glutamate:NAD+ oxidoreductase (deaminating) (EC 1.4.1.2, 1.4.1.3, 1.4.1.4), encoded by RPC_0703 or RPC_0760 or RPC_0761 or RPC_4122.
- H2O + NADP(+) + L-glutamate <-> H(+) + NH4(+) + 2-oxoglutarate + NADPH in the intracellular. L-Glutamate:NADP+ oxidoreductase (deaminating) (EC 1.4.1.13, 1.4.1.2, 1.4.1.3, 1.4.1.4), encoded by RPC_0703 or RPC_0760 or RPC_0761 or RPC_4122 or MetaCyc_GH3E_713_MONOMER or MetaCyc_GH3E_1019_MONOMER or MetaCyc_GH3E_770_MONOMER.